One subsystem of Gut microbiome atlas model msp_0760, a genome-scale metabolic model of Clostridium sp. 29 15 & CAG:265 (metagenomic species pangenome msp_0760): 16 reactions.
The model file names no subsystems; reactions are grouped by the subsystem or pathway that their identifiers have in BiGG, VMH, KEGG or MetaCyc, so a group may be only a fragment of its pathway.

- NADH + H+ + Dihydrofolate => NAD + Tetrahydrofolate in the cytosol. 5,6,7,8-Tetrahydrofolate:NAD+ oxidoreductase (EC 1.5.1.3), no gene assigned.
- ATP + Formate + Tetrahydrofolate => ADP + Phosphate + 10-Formyltetrahydrofolate in the cytosol. Formate:tetrahydrofolate ligase (ADP-forming) (EC 3.5.4.9, 6.3.4.3), no gene assigned.
- H2O + 5-10-Methenyltetrahydrofolate <=> H+ + 10-Formyltetrahydrofolate in the cytosol. 5,10-Methenyltetrahydrofolate 5-hydrolase(decyclizing) (EC 3.5.4.9, 6.3.4.3), no gene assigned.
- 10-Formyltetrahydrofolate + L-Methionyl-tRNA => H+ + Tetrahydrofolate + N-Formylmethionyl-tRNA in the cytosol. 10-Formyltetrahydrofolate:L-methionyl-tRNA N-formyltransferase (EC 2.1.2.9), no gene assigned.
- 2 NADP + Tetrahydrofolate => 2 NADPH + 2 H+ + Folate in the cytosol. dihydrofolate reductase (EC 1.5.1.3), no gene assigned.
- 2 NAD + Tetrahydrofolate <=> 2 NADH + 2 H+ + Folate in the cytosol. 5,6,7,8-Tetrahydrofolate:NAD+ oxidoreductase (EC 1.5.1.3), no gene assigned.
- NADPH + H+ + Dihydrofolate => NADP + Tetrahydrofolate in the cytosol. 5,6,7,8-Tetrahydrofolate:NADP+ oxidoreductase (EC 1.5.1.3), no gene assigned.
- NADP + 5-10-Methylenetetrahydrofolate <=> NADPH + 5-10-Methenyltetrahydrofolate in the cytosol. 5,10-methylenetetrahydrofolate:NADP+ oxidoreductase (EC 1.5.1.5), no gene assigned.
- H2O + 5-10-Methenyltetrahydrofolate + GAR => 2 H+ + Tetrahydrofolate + N-Formyl-GAR in the cytosol. rxn03005 (EC 2.1.2.2), no gene assigned.
- NADPH + H+ + 5-10-Methylenetetrahydrofolate => NADP + 5-Methyltetrahydrofolate in the cytosol. 5-methyltetrahydrofolate:NADP+ oxidoreductase (EC 1.5.1.20, 1.7.99.5), no gene assigned.
- NAD + Dihydrofolate => NADH + H+ + Folate in the cytosol. Dihydrofolate:NAD+ oxidoreductase (EC 1.5.1.3), no gene assigned.
- NADP + Dihydrofolate => NADPH + H+ + Folate in the cytosol. Dihydrofolate:NADP+ oxidoreductase (EC 1.5.1.3), no gene assigned.
- ATP + 5-Formyltetrahydrofolate => ADP + Phosphate + 5-10-Methenyltetrahydrofolate in the cytosol. 5-Formyltetrahydrofolate cyclo-ligase (ADP-forming) (EC 6.3.3.2), no gene assigned.
- 2 H+ + 5-Formiminotetrahydrofolate => NH3 + 5-10-Methenyltetrahydrofolate in the cytosol. 5-Formiminotetrahydrofolate ammonia-lyase (cyclizing) (EC 4.3.1.4), no gene assigned.
- L-Glutamate + 5-Formyltetrahydrofolate => H+ + Tetrahydrofolate + N-Formyl-L-glutamate in the cytosol. 5-Formyltetrahydrofolate:L-glutamate N-formiminotransferase (EC 2.1.2.5), no gene assigned.
- NADH + H+ + 5-10-Methylenetetrahydrofolate => NAD + 5-Methyltetrahydrofolate in the cytosol. 5-methyltetrahydrofolate:NAD+ oxidoreductase (EC 1.5.1.20), no gene assigned.

Subsystem: One carbon pool by folate